# Biosynthesis of cofactors - Actinoalloteichus fjordicus (part 1 of 2)
KEGG pathway acad01240
Organism: Actinoalloteichus fjordicus (Prokaryotes > Bacteria > Actinomycetota > Actinoalloteichus)
Genes are placed on KEGG's reference pathway by orthology. The organism may not use every step.
Class: Pathway map

Cobalamin biosynthesis, cobyrinate a,c-diamide => cobalamin (module M00122, complete in this genome):
(1) Cob(II)yrinate a,c diamide => Adenosyl cobyrinate a,c diamide. 2 ATP + 2 Cob(II)yrinate a,c diamide + [Reduced NADPH---hemoprotein reductase] <=> 2 Triphosphate + 2 Adenosyl cobyrinate a,c diamide + [Oxidized NADPH---hemoprotein reductase] (R12184, EC 2.5.1.17). Catalysed by cob(I)alamin adenosyltransferase: UA74_07090.
(2) Adenosyl cobyrinate a,c diamide => Adenosyl cobyrinate hexaamide. Adenosyl cobyrinate a,c diamide + 4 L-Glutamine + 4 ATP + 4 H2O <=> Adenosyl cobyrinate hexaamide + 4 L-Glutamate + 4 Orthophosphate + 4 ADP (R05225, EC 6.3.5.10). Catalysed by adenosylcobyric acid synthase: UA74_09040.
(3) Adenosyl cobyrinate hexaamide => Adenosyl cobinamide. ATP + Adenosyl cobyrinate hexaamide + (R)-1-Aminopropan-2-ol <=> ADP + Orthophosphate + Adenosyl cobinamide (R07302, EC 6.3.1.10). Catalysed by adenosylcobinamide-phosphate synthase: UA74_25285.
(4) Adenosyl cobinamide => Adenosyl cobinamide phosphate. Adenosyl cobinamide + ATP <=> Adenosyl cobinamide phosphate + ADP (R05221, EC 2.7.1.156). Catalysed by adenosylcobinamide kinase / adenosylcobinamide-phosphate guanylyltransferase: UA74_25025. Alternatively: Adenosyl cobinamide + GTP <=> Adenosyl cobinamide phosphate + GDP (R06558, EC 2.7.1.156). Catalysed by adenosylcobinamide kinase / adenosylcobinamide-phosphate guanylyltransferase: UA74_25025.
* Alternative to steps 3-4: Adenosyl cobyrinate hexaamide => Adenosyl cobinamide phosphate. Adenosyl cobyrinate hexaamide + D-1-Aminopropan-2-ol O-phosphate + ATP <=> Adenosyl cobinamide phosphate + ADP + Orthophosphate (R06529, EC 6.3.1.10). Catalysed by adenosylcobinamide-phosphate synthase: UA74_25285.
(5) Adenosyl cobinamide phosphate => Adenosine-GDP-cobinamide. Adenosyl cobinamide phosphate + GTP <=> Adenosine-GDP-cobinamide + Diphosphate (R05222, EC 2.7.7.62). Catalysed by adenosylcobinamide kinase / adenosylcobinamide-phosphate guanylyltransferase: UA74_25025.
(6) New starting compound: Dimethylbenzimidazole => N1-(5-Phospho-alpha-D-ribosyl)-5,6-dimethylbenzimidazole. Nicotinate D-ribonucleotide + Dimethylbenzimidazole <=> Nicotinate + N1-(5-Phospho-alpha-D-ribosyl)-5,6-dimethylbenzimidazole + H+ (R04148, EC 2.4.2.21). Catalysed by nicotinate-nucleotide--dimethylbenzimidazole phosphoribosyltransferase: UA74_25030.
(7) N1-(5-Phospho-alpha-D-ribosyl)-5,6-dimethylbenzimidazole => alpha-Ribazole. N1-(5-Phospho-alpha-D-ribosyl)-5,6-dimethylbenzimidazole + H2O <=> alpha-Ribazole + Orthophosphate (R04594, EC 3.1.3.73). Catalysed by ribonuclease H / adenosylcobalamin/alpha-ribazole phosphatase: UA74_25255.
(8) Adenosine-GDP-cobinamide + alpha-Ribazole => Cobamide coenzyme. Cobamide coenzyme + GMP <=> Adenosine-GDP-cobinamide + alpha-Ribazole (R05223, EC 2.7.8.26). Catalysed by adenosylcobinamide-GDP ribazoletransferase: UA74_25035.

Heme biosynthesis, bacteria, glutamyl-tRNA => coproporphyrin III => heme (module M00926, complete in this genome):
(1) L-Glutamyl-tRNA(Glu) => (S)-4-Amino-5-oxopentanoate. L-Glutamyl-tRNA(Glu) + NADPH + H+ <=> (S)-4-Amino-5-oxopentanoate + tRNA(Glu) + NADP+ (R04109, EC 1.2.1.70). Catalysed by glutamyl-tRNA reductase: UA74_02320.
(2) (S)-4-Amino-5-oxopentanoate => 5-Aminolevulinate. 5-Aminolevulinate <=> (S)-4-Amino-5-oxopentanoate (R02272, EC 5.4.3.8). Catalysed by glutamate-1-semialdehyde 2,1-aminomutase: UA74_02370, UA74_28760.
(3) 5-Aminolevulinate => Porphobilinogen. 2 5-Aminolevulinate <=> Porphobilinogen + 2 H2O (R00036, EC 4.2.1.24). Catalysed by porphobilinogen synthase: UA74_02335.
(4) Porphobilinogen => Hydroxymethylbilane. 4 Porphobilinogen + H2O <=> Hydroxymethylbilane + 4 Ammonia (R00084, EC 2.5.1.61). Catalysed by hydroxymethylbilane synthase: UA74_02325.
(5) Hydroxymethylbilane => Uroporphyrinogen III. Hydroxymethylbilane <=> Uroporphyrinogen III + H2O (R03165, EC 4.2.1.75). Catalysed by uroporphyrinogen-III synthase: UA74_04750, UA74_09360; uroporphyrinogen III methyltransferase / synthase: UA74_02330.
(6) Uroporphyrinogen III => Coproporphyrinogen III. Uroporphyrinogen III <=> Coproporphyrinogen III + 4 CO2 (R03197, EC 4.1.1.37). Catalysed by uroporphyrinogen decarboxylase: UA74_23720.
(7) Coproporphyrinogen III => Coproporphyrin III. Coproporphyrinogen III + 3 Oxygen <=> Coproporphyrin III + 3 Hydrogen peroxide (R04178, EC 1.3.3.15). Catalysed by protoporphyrinogen/coproporphyrinogen III oxidase: UA74_23715.
(8) Coproporphyrin III => Fe-coproporphyrin III. Fe-coproporphyrin III + 2 H+ <=> Coproporphyrin III + Fe2+ (R11329, EC 4.99.1.9). Catalysed by protoporphyrin/coproporphyrin ferrochelatase: UA74_11540.
(9) Fe-coproporphyrin III => Heme. Fe-coproporphyrin III + 2 Hydrogen peroxide <=> Heme + 2 CO2 + 4 H2O (R11522, EC 1.3.98.5). Catalysed by hydrogen peroxide-dependent heme synthase: UA74_23710.

Siroheme biosynthesis, glutamyl-tRNA => siroheme (module M00846, complete in this genome):
(1) L-Glutamyl-tRNA(Glu) => (S)-4-Amino-5-oxopentanoate. Reaction R04109 (UA74_02320), as in step 1 of module M00926.
(2) (S)-4-Amino-5-oxopentanoate => 5-Aminolevulinate. Reaction R02272 (UA74_02370, UA74_28760), as in step 2 of module M00926.
(3) 5-Aminolevulinate => Porphobilinogen. Reaction R00036 (UA74_02335), as in step 3 of module M00926.
(4) Porphobilinogen => Hydroxymethylbilane. Reaction R00084 (UA74_02325), as in step 4 of module M00926.
(5) Hydroxymethylbilane => Uroporphyrinogen III. Reaction R03165 (UA74_04750, UA74_09360, UA74_02330), as in step 5 of module M00926.
(6) Uroporphyrinogen III => Precorrin 2. 2 S-Adenosyl-L-methionine + Uroporphyrinogen III <=> 2 S-Adenosyl-L-homocysteine + Precorrin 2 (R03194, EC 2.1.1.107). Catalysed by uroporphyrin-III C-methyltransferase / precorrin-2 dehydrogenase / sirohydrochlorin ferrochelatase: UA74_09165; uroporphyrinogen III methyltransferase / synthase: UA74_02330.
(7) Precorrin 2 => Sirohydrochlorin. Precorrin 2 + NAD+ <=> Sirohydrochlorin + NADH + H+ (R03947, EC 1.3.1.76). Catalysed by uroporphyrin-III C-methyltransferase / precorrin-2 dehydrogenase / sirohydrochlorin ferrochelatase: UA74_09165.
(8) Sirohydrochlorin => Siroheme. Siroheme + 2 H+ <=> Fe2+ + Sirohydrochlorin (R02864, EC 4.99.1.4). Catalysed by uroporphyrin-III C-methyltransferase / precorrin-2 dehydrogenase / sirohydrochlorin ferrochelatase: UA74_09165.

Pyrimidine ribonucleotide biosynthesis, UMP => UDP/UTP,CDP/CTP (module M00052, complete in this genome):
(1) UMP <=> UDP. ATP + UMP <=> ADP + UDP (R00158, EC 2.7.4.22). Catalysed by uridylate kinase: UA74_08950.
(2) UDP <=> UTP. ATP + UDP <=> ADP + UTP (R00156, EC 2.7.4.6). Catalysed by nucleoside-diphosphate kinase: UA74_08140.
(3) UTP => CTP. ATP + UTP + Ammonia <=> ADP + Orthophosphate + CTP (R00571, EC 6.3.4.2). Catalysed by CTP synthase: UA74_21525. Alternatively: ATP + UTP + L-Glutamine + H2O <=> ADP + Orthophosphate + CTP + L-Glutamate (R00573, EC 6.3.4.2). Catalysed by CTP synthase: UA74_21525.
(4) CTP <=> CDP. ATP + CDP <=> ADP + CTP (R00570, EC 2.7.4.6). Catalysed by nucleoside-diphosphate kinase: UA74_08140.

NAD biosynthesis, aspartate => quinolinate => NAD (module M00115, complete in this genome):
(1) L-Aspartate => Iminoaspartate. L-Aspartate + Oxygen <=> Iminoaspartate + Hydrogen peroxide (R00481, EC 1.4.3.16). Catalysed by L-aspartate oxidase: UA74_09835.
(2) Iminoaspartate => Quinolinate. Quinolinate + 2 H2O + Orthophosphate <=> Iminoaspartate + Glycerone phosphate (R04292, EC 2.5.1.72). Catalysed by quinolinate synthase: UA74_09830.
(3) Quinolinate => Nicotinate D-ribonucleotide. Nicotinate D-ribonucleotide + Diphosphate + CO2 <=> Quinolinate + 5-Phospho-alpha-D-ribose 1-diphosphate (R03348, EC 2.4.2.19). Catalysed by nicotinate-nucleotide pyrophosphorylase (carboxylating): UA74_09840.
(4) Nicotinate D-ribonucleotide => Deamino-NAD+. ATP + Nicotinate D-ribonucleotide <=> Diphosphate + Deamino-NAD+ (R03005, EC 2.7.7.18). Catalysed by nicotinate-nucleotide adenylyltransferase: UA74_08250.
(5) Deamino-NAD+ => NAD+. ATP + Deamino-NAD+ + L-Glutamine + H2O <=> AMP + Diphosphate + NAD+ + L-Glutamate (R00257, EC 6.3.5.1). Catalysed by NAD+ synthase (glutamine-hydrolysing): UA74_25165.

Pantothenate biosynthesis, valine/L-aspartate => pantothenate (module M00119, complete in this genome):
(1) L-Valine <=> 3-Methyl-2-oxobutanoic acid. L-Valine + 2-Oxoglutarate <=> 3-Methyl-2-oxobutanoic acid + L-Glutamate (R01214, EC 2.6.1.42). Catalysed by branched-chain amino acid aminotransferase: UA74_25040.
(2) 3-Methyl-2-oxobutanoic acid => 2-Dehydropantoate. 5,10-Methylenetetrahydrofolate + 3-Methyl-2-oxobutanoic acid + H2O <=> Tetrahydrofolate + 2-Dehydropantoate (R01226, EC 2.1.2.11). Catalysed by 3-methyl-2-oxobutanoate hydroxymethyltransferase: UA74_25175.
(3) 2-Dehydropantoate => (R)-Pantoate. (R)-Pantoate + NADP+ <=> 2-Dehydropantoate + NADPH + H+ (R02472, EC 1.1.1.169). Catalysed by 2-dehydropantoate 2-reductase: UA74_06855, UA74_07380.
(4) New starting compound: L-Aspartate => beta-Alanine. L-Aspartate <=> beta-Alanine + CO2 (R00489, EC 4.1.1.11). Catalysed by aspartate 1-decarboxylase: UA74_01600.
(5) (R)-Pantoate + beta-Alanine => Pantothenate. ATP + (R)-Pantoate + beta-Alanine <=> AMP + Diphosphate + Pantothenate (R02473, EC 6.3.2.1). Catalysed by pantoate--beta-alanine ligase: UA74_01595.

Coenzyme A biosynthesis, pantothenate => CoA (module M00120, complete in this genome):
(1) Pantothenate => D-4'-Phosphopantothenate. ATP + Pantothenate <=> ADP + D-4'-Phosphopantothenate (R03018, EC 2.7.1.33). Catalysed by type I pantothenate kinase: UA74_30295; type III pantothenate kinase: UA74_01605.
(2) D-4'-Phosphopantothenate => (R)-4'-Phosphopantothenoyl-L-cysteine. CTP + D-4'-Phosphopantothenate + L-Cysteine <=> CMP + Diphosphate + (R)-4'-Phosphopantothenoyl-L-cysteine (R04231, EC 6.3.2.5). Catalysed by phosphopantothenoylcysteine decarboxylase / phosphopantothenate---cysteine ligase: UA74_12235.
(3) (R)-4'-Phosphopantothenoyl-L-cysteine => Pantetheine 4'-phosphate. (R)-4'-Phosphopantothenoyl-L-cysteine <=> Pantetheine 4'-phosphate + CO2 (R03269, EC 4.1.1.36). Catalysed by phosphopantothenoylcysteine decarboxylase / phosphopantothenate---cysteine ligase: UA74_12235.
(4) Pantetheine 4'-phosphate => Dephospho-CoA. ATP + Pantetheine 4'-phosphate <=> Diphosphate + Dephospho-CoA (R03035, EC 2.7.7.3). Catalysed by pantetheine-phosphate adenylyltransferase: UA74_25615.
(5) Dephospho-CoA => CoA. ATP + Dephospho-CoA <=> ADP + CoA (R00130, EC 2.7.1.24). Catalysed by dephospho-CoA kinase: UA74_10680.

Biotin biosynthesis, pimeloyl-ACP/CoA => biotin (module M00123, complete in this genome):
(1) Pimeloyl-[acyl-carrier protein] => 8-Amino-7-oxononanoate. Pimeloyl-[acyl-carrier protein] + L-Alanine <=> 8-Amino-7-oxononanoate + Acyl-carrier protein + CO2 (R10124, EC 2.3.1.47). Catalysed by 8-amino-7-oxononanoate synthase: UA74_09145.
(2) New starting compound: Pimeloyl-CoA => 8-Amino-7-oxononanoate. Pimeloyl-CoA + L-Alanine <=> 8-Amino-7-oxononanoate + CoA + CO2 (R03210, EC 2.3.1.47). Catalysed by 8-amino-7-oxononanoate synthase: UA74_09145.
(3) 8-Amino-7-oxononanoate => 7,8-Diaminononanoate. S-Adenosyl-L-methionine + 8-Amino-7-oxononanoate <=> S-Adenosyl-4-methylthio-2-oxobutanoate + 7,8-Diaminononanoate (R03231, EC 2.6.1.62). Catalysed by adenosylmethionine---8-amino-7-oxononanoate aminotransferase: UA74_09795.
(4) 7,8-Diaminononanoate => Dethiobiotin. ATP + 7,8-Diaminononanoate + CO2 <=> ADP + Orthophosphate + Dethiobiotin (R03182, EC 6.3.3.3). Catalysed by dethiobiotin synthetase: UA74_09800.
(5) Dethiobiotin => Biotin. Dethiobiotin + Sulfur donor + 2 S-Adenosyl-L-methionine + 2 e- + 2 H+ <=> Biotin + 2 L-Methionine + 2 5'-Deoxyadenosine (R01078, EC 2.8.1.6). Catalysed by biotin synthase: UA74_09810.

Adenine ribonucleotide biosynthesis, IMP => ADP,ATP (module M00049, complete in this genome):
(1) IMP => N6-(1,2-Dicarboxyethyl)-AMP. GTP + IMP + L-Aspartate <=> GDP + Orthophosphate + N6-(1,2-Dicarboxyethyl)-AMP (R01135, EC 6.3.4.4). Catalysed by adenylosuccinate synthase: UA74_29365.
(2) N6-(1,2-Dicarboxyethyl)-AMP => AMP. N6-(1,2-Dicarboxyethyl)-AMP <=> Fumarate + AMP (R01083, EC 4.3.2.2). Catalysed by adenylosuccinate lyase: UA74_29285.
(3) AMP => ADP. ATP + AMP <=> 2 ADP (R00127, EC 2.7.4.3). Catalysed by adenylate kinase: UA74_03100.
(4) ADP => ATP. ATP + NDP <=> ADP + Nucleoside triphosphate (R00331, EC 2.7.4.6). Catalysed by nucleoside-diphosphate kinase: UA74_08140.

Lipoic acid biosynthesis, plants and bacteria, octanoyl-ACP => dihydrolipoyl-E2/H (module M00881, complete in this genome):
(1) Octanoyl-[acp] => [Lipoyl-carrier protein E2]-N6-octanoyl-L-lysine. Octanoyl-[acp] + Lipoyl-carrier protein E2 <=> [Lipoyl-carrier protein E2]-N6-octanoyl-L-lysine + Acyl-carrier protein (R12427, EC 2.3.1.181). Catalysed by lipoyl(octanoyl) transferase: UA74_25080.
(2) [Lipoyl-carrier protein E2]-N6-octanoyl-L-lysine => Enzyme N6-(dihydrolipoyl)lysine. [Lipoyl-carrier protein E2]-N6-octanoyl-L-lysine + [Fe-S] cluster scaffold protein carrying a [4Fe-4S]2+ cluster + 2 S-Adenosyl-L-methionine + 2 Reduced [2Fe-2S] ferredoxin + 8 H+ <=> Enzyme N6-(dihydrolipoyl)lysine + [Fe-S] cluster scaffold protein + 2 Hydrogen sulfide + 4 Fe2+ + 2 L-Methionine + 2 5'-Deoxyadenosine + 2 Oxidized [2Fe-2S] ferredoxin (R12423, EC 2.8.1.8). Catalysed by lipoyl synthase: UA74_25095.
(3) From the substrate of step 1: Octanoyl-[acp] => [Glycine cleavage system H]-N6-octanoyl-L-lysine. Octanoyl-[acp] + Glycine cleavage system H <=> [Glycine cleavage system H]-N6-octanoyl-L-lysine + Acyl-carrier protein (R12428, EC 2.3.1.181). Catalysed by lipoyl(octanoyl) transferase: UA74_25080.
(4) [Glycine cleavage system H]-N6-octanoyl-L-lysine => Dihydrolipoylprotein. [Glycine cleavage system H]-N6-octanoyl-L-lysine + [Fe-S] cluster scaffold protein carrying a [4Fe-4S]2+ cluster + 2 S-Adenosyl-L-methionine + 2 Reduced [2Fe-2S] ferredoxin + 8 H+ <=> Dihydrolipoylprotein + [Fe-S] cluster scaffold protein + 2 Hydrogen sulfide + 4 Fe2+ + 2 L-Methionine + 2 5'-Deoxyadenosine + 2 Oxidized [2Fe-2S] ferredoxin (R12424, EC 2.8.1.8). Catalysed by lipoyl synthase: UA74_25095.

Heme biosynthesis, plants and bacteria, glutamate => heme (module M00121, partly present):
(1) L-Glutamate => L-Glutamyl-tRNA(Glu). tRNA(Glu) + L-Glutamate + ATP <=> L-Glutamyl-tRNA(Glu) + Diphosphate + AMP (R05578, EC 6.1.1.17). Catalysed by glutamyl-tRNA synthetase: UA74_25875.
(2) L-Glutamyl-tRNA(Glu) => (S)-4-Amino-5-oxopentanoate. Reaction R04109 (UA74_02320), as in step 1 of module M00926.
(3) (S)-4-Amino-5-oxopentanoate => 5-Aminolevulinate. Reaction R02272 (UA74_02370, UA74_28760), as in step 2 of module M00926.
(4) 5-Aminolevulinate => Porphobilinogen. Reaction R00036 (UA74_02335), as in step 3 of module M00926.
(5) Porphobilinogen => Hydroxymethylbilane. Reaction R00084 (UA74_02325), as in step 4 of module M00926.
(6) Hydroxymethylbilane => Uroporphyrinogen III. Reaction R03165 (UA74_04750, UA74_09360, UA74_02330), as in step 5 of module M00926.
(7) Uroporphyrinogen III => Coproporphyrinogen III. Reaction R03197 (UA74_23720), as in step 6 of module M00926.
(8) Coproporphyrinogen III => Protoporphyrinogen IX. Reaction R03220 or R06895. No gene is listed for this step.
(9) Protoporphyrinogen IX => Protoporphyrin. Protoporphyrinogen IX + 3 Oxygen <=> Protoporphyrin + 3 Hydrogen peroxide (R03222, EC 1.3.3.4). Catalysed by protoporphyrinogen/coproporphyrinogen III oxidase: UA74_23715.
(10) Protoporphyrin => Heme. Protoporphyrin + Fe2+ <=> Heme + 2 H+ (R00310, EC 4.98.1.1). Catalysed by protoporphyrin/coproporphyrin ferrochelatase: UA74_11540.

De novo pyrimidine biosynthesis, glutamine (+ PRPP) => UMP (module M00051, partly present):
(1) L-Glutamine => Carbamoyl phosphate. 2 ATP + L-Glutamine + HCO3- + H2O <=> 2 ADP + Orthophosphate + L-Glutamate + Carbamoyl phosphate (R00575, EC 6.3.5.5). Catalysed by carbamoyl-phosphate synthase large subunit: UA74_12210, UA74_17150; carbamoyl-phosphate synthase small subunit: UA74_12205.
(2) Carbamoyl phosphate => N-Carbamoyl-L-aspartate. Carbamoyl phosphate + L-Aspartate <=> Orthophosphate + N-Carbamoyl-L-aspartate (R01397, EC 2.1.3.2). Catalysed by aspartate carbamoyltransferase catalytic subunit: UA74_12190.
(3) N-Carbamoyl-L-aspartate => (S)-Dihydroorotate. (S)-Dihydroorotate + H2O <=> N-Carbamoyl-L-aspartate (R01993, EC 3.5.2.3). Catalysed by dihydroorotase: UA74_12195, UA74_24025.
(4) (S)-Dihydroorotate => Orotate. (S)-Dihydroorotate + Quinone <=> Orotate + Hydroquinone (R01868, EC 1.3.5.2). Catalysed by dihydroorotate dehydrogenase: UA74_28580. Alternatively: (S)-Dihydroorotate + NAD+ <=> Orotate + H+ + NADH (R01869, EC 1.3.1.14). Catalysed by dihydroorotate dehydrogenase electron transfer subunit: UA74_24020; dihydroorotate dehydrogenase (NAD+) catalytic subunit: UA74_23995.
(5) Orotate + 5-Phospho-alpha-D-ribose 1-diphosphate => Orotidine 5'-phosphate. Orotidine 5'-phosphate + Diphosphate <=> Orotate + 5-Phospho-alpha-D-ribose 1-diphosphate (R01870, EC 2.4.2.10). Catalysed by orotate phosphoribosyltransferase: UA74_29620.
(6) Orotidine 5'-phosphate => UMP. Orotidine 5'-phosphate <=> UMP + CO2 (R00965, EC 4.1.1.23). Catalysed by orotidine-5'-phosphate decarboxylase: UA74_12215.

Menaquinone biosynthesis, chorismate (+ polyprenyl-PP) => menaquinol (module M00116, partly present):
(1) Chorismate <=> Isochorismate (R01717, EC 5.4.4.2). Catalysed by menaquinone-specific isochorismate synthase: UA74_02500.
(2) Isochorismate => 2-Succinyl-5-enolpyruvyl-6-hydroxy-3-cyclohexene-1-carboxylate. Isochorismate + 2-Oxoglutarate <=> 2-Succinyl-5-enolpyruvyl-6-hydroxy-3-cyclohexene-1-carboxylate + CO2 (R08165, EC 2.2.1.9). Catalysed by 2-succinyl-5-enolpyruvyl-6-hydroxy-3-cyclohexene-1-carboxylate synthase: UA74_02495.
(3) 2-Succinyl-5-enolpyruvyl-6-hydroxy-3-cyclohexene-1-carboxylate => (1R,6R)-6-Hydroxy-2-succinylcyclohexa-2,4-diene-1-carboxylate. Reaction R08166. No gene is listed for this step.
(4) (1R,6R)-6-Hydroxy-2-succinylcyclohexa-2,4-diene-1-carboxylate => 2-Succinylbenzoate. 2-Succinylbenzoate + H2O <=> (1R,6R)-6-Hydroxy-2-succinylcyclohexa-2,4-diene-1-carboxylate (R04031, EC 4.2.1.113). Catalysed by o-succinylbenzoate synthase: UA74_22690.
(5) 2-Succinylbenzoate => 2-Succinylbenzoyl-CoA. ATP + 2-Succinylbenzoate + CoA <=> AMP + Diphosphate + 2-Succinylbenzoyl-CoA (R04030, EC 6.2.1.26). Catalysed by o-succinylbenzoate---CoA ligase: UA74_02485.
(6) 2-Succinylbenzoyl-CoA => 1,4-Dihydroxy-2-naphthoyl-CoA. 2-Succinylbenzoyl-CoA <=> 1,4-Dihydroxy-2-naphthoyl-CoA + H2O (R07263, EC 4.1.3.36). Catalysed by naphthoate synthase: UA74_02490.
(7) 1,4-Dihydroxy-2-naphthoyl-CoA => 1,4-Dihydroxy-2-naphthoate. Reaction R07262. No gene is listed for this step.
(8) 1,4-Dihydroxy-2-naphthoate + all-trans-Polyprenyl diphosphate => Demethylmenaquinol. all-trans-Polyprenyl diphosphate + 1,4-Dihydroxy-2-naphthoate <=> Demethylmenaquinol + Diphosphate + CO2 (R10757, EC 2.5.1.74). Catalysed by 1,4-dihydroxy-2-naphthoate polyprenyltransferase: UA74_02480, UA74_12735.
(9) Demethylmenaquinol => Menaquinol. Demethylmenaquinol + S-Adenosyl-L-methionine <=> Menaquinol + S-Adenosyl-L-homocysteine (R09736, EC 2.1.1.163). Catalysed by demethylmenaquinone methyltransferase / 2-methoxy-6-polyprenyl-1,4-benzoquinol methylase: UA74_02550.

Riboflavin biosynthesis, plants and bacteria, GTP => riboflavin/FMN/FAD (module M00125, partly present):
(1) GTP => 2,5-Diamino-6-(5-phospho-D-ribosylamino)pyrimidin-4(3H)-one. GTP + 4 H2O <=> Formate + 2,5-Diamino-6-(5-phospho-D-ribosylamino)pyrimidin-4(3H)-one + 2 Orthophosphate (R00425, EC 3.5.4.25). Catalysed by 3,4-dihydroxy 2-butanone 4-phosphate synthase / GTP cyclohydrolase II: UA74_12310.
(2) 2,5-Diamino-6-(5-phospho-D-ribosylamino)pyrimidin-4(3H)-one => 5-Amino-6-(5'-phosphoribosylamino)uracil. Reaction R03459. No gene is listed for this step.
(3) 5-Amino-6-(5'-phosphoribosylamino)uracil => 5-Amino-6-(5'-phospho-D-ribitylamino)uracil. Reaction R03458. No gene is listed for this step.
(4) 5-Amino-6-(5'-phospho-D-ribitylamino)uracil => 5-Amino-6-(1-D-ribitylamino)uracil. Reaction R07280. No gene is listed for this step.
(5) New starting compound: D-Ribulose 5-phosphate => L-3,4-Dihydroxybutan-2-one 4-phosphate. D-Ribulose 5-phosphate <=> L-3,4-Dihydroxybutan-2-one 4-phosphate + Formate (R07281, EC 4.1.99.12). Catalysed by 3,4-dihydroxy 2-butanone 4-phosphate synthase / GTP cyclohydrolase II: UA74_12310.
(6) 5-Amino-6-(1-D-ribitylamino)uracil + L-3,4-Dihydroxybutan-2-one 4-phosphate => 6,7-Dimethyl-8-(D-ribityl)lumazine. 5-Amino-6-(1-D-ribitylamino)uracil + L-3,4-Dihydroxybutan-2-one 4-phosphate <=> 6,7-Dimethyl-8-(D-ribityl)lumazine + 2 H2O + Orthophosphate (R04457, EC 2.5.1.78). Catalysed by 6,7-dimethyl-8-ribityllumazine synthase: UA74_12315.
(7) 6,7-Dimethyl-8-(D-ribityl)lumazine => Riboflavin. 2 6,7-Dimethyl-8-(D-ribityl)lumazine <=> Riboflavin + 5-Amino-6-(1-D-ribitylamino)uracil (R00066, EC 2.5.1.9). Catalysed by riboflavin synthase: UA74_12305.
